One subsystem of metabat1.59 (gzampieri/syntrophy), a genome-scale metabolic model of an organism or community that the file does not name: 4 reactions and 3 genes.
The model file names no subsystems; reactions are grouped by the subsystem or pathway that their identifiers have in BiGG, VMH, KEGG or MetaCyc, so a group may be only a fragment of its pathway.

reaction | equation | compartment | EC | gene rule | PMID
Copper-transporting ATPase | H2O [cytosol] + ATP [cytosol] + Cu2+ [cytosol] → H+ [cytosol] + ADP [cytosol] + Phosphate [cytosol] + Cu2+ [extracellular space] | several | 3.6.3.-, 3.6.3.4, 3.A.3.-.- | metabat1_59__contig889_1400 or metabat1_59__contig889_1750 or metabat1_59__contig889_646 | -
potassium irreversible transport via proton symporter | H+ [cytosol] + K+ [extracellular space] ⇌ H+ [extracellular space] + K+ [cytosol] | several | 2.A.37.-.- | - | -
Chloride/proton antiport | H+ [cytosol] + 2 Cl- [extracellular space] ⇌ H+ [extracellular space] + 2 Cl- [cytosol] | several | - | - | -
Zn2+-exporting ATPase | H2O [cytosol] + ATP [cytosol] + Zn2+ [cytosol] → H+ [cytosol] + ADP [cytosol] + Phosphate [cytosol] + Zn2+ [extracellular space] | several | 3.6.3.5, 7.2.2.j | metabat1_59__contig889_1400 or metabat1_59__contig889_1750 | -

Genes: metabat1_59__contig889_1400, metabat1_59__contig889_1750, metabat1_59__contig889_646

Subsystem: Inorganic Ion Transport and Metabolism